One subsystem of Clostridium bolteae ATCC BAA-613 (cgj-tang/MAMBO_MCMC_run), a genome-scale metabolic model of Enterocloster bolteae: 5 reactions and 3 genes.
The model file names no subsystems; reactions are grouped by the subsystem or pathway that their identifiers have in BiGG, VMH, KEGG or MetaCyc, so a group may be only a fragment of its pathway.

1. 4-hydroxy-3-methylbut-2-enyl diphosphate reductase (NADP), reversible, EC 1.17.1.2
   1-hydroxy-2-methyl-2-(E)-butenyl 4-diphosphate + H+ + NADPH <=> Dimethylallyl diphosphate + H2O + NADP+  (cytosol)
   Genes: 0000000.0.peg.1340

2. 1-deoxy-D-xylulose reductoisomerase, reversible, EC 1.1.1.267
   1-deoxy-D-xylulose 5-phosphate + H+ + NADPH <=> 2-C-methyl-D-erythritol 4-phosphate + NADP+  (cytosol)
   Genes: 0000000.0.peg.4915

3. isopentenyl-diphosphateNAD(P)+ oxidoreductase, EC 1.17.1.2
   1-hydroxy-2-methyl-2-(E)-butenyl 4-diphosphate + H+ + NADPH => H2O + Isopentenyl diphosphate + NADP+  (cytosol)
   Genes: 0000000.0.peg.1340

4. geranylgeranyltranstransferase, EC 2.5.1.81
   2-trans,6-trans,10-trans-geranylgeranyl diphosphate(3-) + Isopentenyl diphosphate => all-trans-Pentaprenyl diphosphate + Diphosphate  (cytosol)
   Genes: 0000000.0.peg.4425

5. trans-pentaprenyltranstransferase, EC 2.5.1.90
   Isopentenyl diphosphate + all-trans-Pentaprenyl diphosphate => all-trans-Hexaprenyl diphosphate + Diphosphate  (cytosol)
   Genes: 0000000.0.peg.4425

Genes: 0000000.0.peg.1340, 0000000.0.peg.4915, 0000000.0.peg.4425

Subsystem: Terpenoid backbone biosynthesis